Pyrimidine metabolism in Mycoplasma penetrans (strain HF-2)
Subsystem of Path2Models BMID000000141275, a genome-scale metabolic model of Mycoplasma penetrans (strain HF-2). It holds 48 reactions and 56 genes.
The model assigns no subsystems; reactions are grouped by the KEGG pathway of their KEGG reaction, so a group may be only a fragment of its pathway. Arrows are two-way because the pipeline did not curate directions.

- UDP + ADP <=> ATP + UMP(2-) in the intracellular. ATP:UMP phosphotransferase (EC 2.7.4.14, 2.7.4.22, 2.7.4.25, 2.7.4.4), encoded by MYPE9570 or MYPE2280 or MetaCyc_GJBP_237_MONOMER or MetaCyc_GJBP_986_MONOMER. KEGG R00158.
- uracil + 5-phosphoribosyl diphosphate <=> diphosphate(3-) + UMP(2-) in the intracellular. UMP:diphosphate phospho-alpha-D-ribosyltransferase (EC 2.4.2.9), encoded by MYPE10300 or MYPE7900 or MetaCyc_GJBP_1057_MONOMER or MetaCyc_GJBP_821_MONOMER. KEGG R00966.
- orotate + 5-phosphoribosyl diphosphate <=> diphosphate(3-) + orotidine 5'-phosphate(3-) in the intracellular. Orotidine-5'-phosphate:diphosphate phospho-alpha-D-ribosyl-transferase (EC 2.4.2.10), encoded by MYPE7840 or MetaCyc_GJBP_815_MONOMER. KEGG R01870.
- H(+) + orotidine 5'-phosphate(3-) <=> CO(2) + UMP(2-) in the intracellular. orotidine-5'-phosphate carboxy-lyase (UMP-forming) (EC 4.1.1.23), encoded by MYPE7850 or MetaCyc_GJBP_816_MONOMER. KEGG R00965.
- H(+) + diphosphate(3-) + UMP(2-) <=> UTP (3-) + H2O in the intracellular. Uridine triphosphate pyrophosphohydrolase (EC 3.1.3.31, 3.1.4.1, 3.6.1.19, 3.6.1.23, 3.6.1.8, 3.6.1.9), encoded by MYPE5240. KEGG R00662.
- diphosphate(3-) + A 3'-phosphopolynucleotide <=> UTP (3-) + A 3'-phosphopolynucleotide in the intracellular. UTP:RNA uridylyltransferase (EC 2.7.7.48, 2.7.7.52, 2.7.7.6), encoded by MYPE10350 or MYPE790 or MYPE800 or MYPE9920. KEGG R00443.
- A 3'-phosphopolynucleotide + CTP(3-) <=> diphosphate(3-) + A 3'-phosphopolynucleotide in the intracellular. CTP:RNA cytidylyltransferase (DNA-directed) (EC 2.7.7.48, 2.7.7.6), encoded by MYPE10350 or MYPE790 or MYPE800 or MYPE9920. KEGG R00442.
- diphosphate(3-) + DNA <=> dCTP(3-) + DNA in the intracellular. Deoxycytidine triphosphate:DNA deoxynucleotidyltransferase (DNA-directed) (EC 2.7.7.7), encoded by MYPE1980 or MYPE1990 or MYPE20 or MYPE450 or MYPE8080 or MYPE8130 or MYPE9170. KEGG R00377.
- thioredoxin + CTP(3-) <=> thioredoxin disulfide + H2O + dCTP(3-) in the intracellular. 2'-Deoxyuridine 5'-triphosphate:oxydized-thioredoxin 2'-oxidoreductase (EC 1.17.4.2), encoded by MYPE4960. KEGG R02022.
- H(+) + H2O + dCTP(3-) <=> NH4(+) + dUTP(3-) in the intracellular. dCTP aminohydrolase (EC 3.5.4.13, 3.5.4.14), no gene assigned. KEGG R02325.
- thioredoxin disulfide + H2O + dUTP(3-) <=> UTP (3-) + thioredoxin in the intracellular. 2'-Deoxyuridine 5'-triphosphate:oxydized-thioredoxin 2'-oxidoreductase (EC 1.17.4.2), encoded by MYPE4960. KEGG R02023.
- thioredoxin + UDP <=> thioredoxin disulfide + H2O + dUDP in the intracellular. 2'-Deoxyuridine 5'-diphosphate:oxidized-thioredoxin 2'-oxidoreductase (EC 1.17.4.1), encoded by MYPE850 or MYPE870 or MetaCyc_GJBP_86_MONOMER or MetaCyc_GJBP_88_MONOMER. KEGG R02018.
- dUDP + ADP <=> dUMP + ATP in the intracellular. ATP:dUMP phosphotransferase (EC 2.7.4.14, 2.7.4.22, 2.7.4.25, 2.7.4.4, 2.7.4.9, 2.7.4.-), encoded by MYPE8140. KEGG R02098.
- H2O + dUTP(3-) <=> H(+) + diphosphate(3-) + dUMP in the intracellular. dUTP nucleotidohydrolase (EC 3.6.1.19, 3.6.1.23), encoded by MYPE1000 or MYPE5240 or MetaCyc_GJBP_101_MONOMER. KEGG R02100.
- H(+) + dUMP + ADP <=> ATP + 2'-deoxyuridine in the intracellular. ATP:deoxyuridine 5'-phosphotransferase (EC 2.7.1.21, 2.7.1.76), encoded by MYPE10320 or MetaCyc_GJBP_1059_MONOMER. KEGG R02099.
- H(+) + H2O + 2'-deoxycytidine <=> NH4(+) + 2'-deoxyuridine in the intracellular. Deoxycytidine aminohydrolase (EC 3.5.4.14, 3.5.4.5), encoded by MYPE1060. KEGG R02485.
- 2'-deoxyuridine + phosphate <=> uracil + 2-deoxy-alpha-D-ribose 1-phosphate(2-) in the intracellular. deoxyuridine:orthophosphate 2-deoxy-D-ribosyltransferase (EC 2.4.2.1, 2.4.2.2, 2.4.2.23, 2.4.2.4), encoded by MYPE1040 or MYPE1050 or MetaCyc_GJBP_107_MONOMER. KEGG R02484.
- thymidine + phosphate <=> thymine + 2-deoxy-alpha-D-ribose 1-phosphate(2-) in the intracellular. thymidine:phosphate deoxy-alpha-D-ribosyltransferase (EC 2.4.2.2, 2.4.2.4), encoded by MYPE1050 or MetaCyc_GJBP_107_MONOMER. KEGG R01570.
- H(+) + H2O + cytosine <=> NH4(+) + uracil in the intracellular. Cytosine aminohydrolase (EC 3.5.4.1), no gene assigned. KEGG R00974.
- 2 H(+) + CTP(3-) + ADP + phosphate <=> UTP (3-) + NH4(+) + ATP in the intracellular. UTP:ammonia ligase (ADP-forming) (EC 6.3.4.2), encoded by MYPE520. KEGG R00571.
- H(+) + H2O + cytidine <=> NH4(+) + uridine in the intracellular. Cytidine aminohydrolase (EC 3.5.4.5), encoded by MYPE1060 or MetaCyc_GJBP_108_MONOMER. KEGG R01878.
- H(+) + ADP + UMP(2-) <=> uridine + ATP in the intracellular. ATP:uridine 5'-phosphotransferase (EC 2.7.1.48), no gene assigned. KEGG R00964.
- H(+) + uridine + GTP <=> H(+) + GDP(2-) + UMP(2-) in the intracellular. GTP:uridine 5'-phosphotransferase (EC 2.7.1.48), no gene assigned. KEGG R00968.
- H(+) + cytidine + GTP <=> H(+) + GDP(2-) + CMP in the intracellular. GTP:cytidine 5'-phosphotransferase (EC 2.7.1.-, 2.7.1.48), no gene assigned. KEGG R00517.
- uridine + phosphate <=> uracil + alpha-D-ribose 1-phosphate(2-) in the intracellular. Uridine:phosphate alpha-D-ribosyltransferase (EC 2.4.2.2, 2.4.2.3), no gene assigned. KEGG R01876.
- 2 H(+) + CTP(3-) + ADP + L-glutamate + phosphate <=> UTP (3-) + H2O + ATP + L-glutamine zwitterion in the intracellular. UTP:L-glutamine amido-ligase (ADP-forming) (EC 6.3.4.2), encoded by MYPE520 or MetaCyc_GJBP_52_MONOMER. KEGG R00573.
- H2O + 2 ATP + L-glutamine zwitterion + bicarbonate <=> 2 H(+) + carbamoyl phosphate(2-) + 2 ADP + L-glutamate + phosphate in the intracellular. hydrogen-carbonate:L-glutamine amido-ligase (ADP-forming, carbamate-phosphorylating) (EC 6.3.5.5), no gene assigned. KEGG R00575.
- H(+) + N-carbamoyl-L-aspartate(2-) + phosphate <=> carbamoyl phosphate(2-) + L-aspartate(1-) in the intracellular. carbamoyl-phosphate:L-aspartate carbamoyltransferase (EC 2.1.3.2), encoded by MYPE7890 or MetaCyc_GJBP_820_MONOMER. KEGG R01397.
- H(+) + UDP + ATP <=> UTP (3-) + ADP in the intracellular. ATP:UDP phosphotransferase (EC 2.7.4.6), no gene assigned. KEGG R00156.
- (6R)-5,10-methylenetetrahydrofolate + dUMP <=> dTMP + dihydrofolate(2-) in the intracellular. 5,10-Methylenetetrahydrofolate:dUMP C-methyltransferase (EC 2.1.1.45), encoded by MYPE6870 or MetaCyc_GJBP_717_MONOMER. KEGG R02101.
- dTDP + ADP <=> dTMP + ATP in the intracellular. ATP:dTMP phosphotransferase (EC 2.7.4.12, 2.7.4.9), encoded by MYPE8140 or MetaCyc_GJBP_845_MONOMER. KEGG R02094.
- H(+) + dTMP + ADP <=> ATP + thymidine in the intracellular. ATP:thymidine 5'-phosphotransferase (EC 2.7.1.21), encoded by MYPE10320 or MetaCyc_GJBP_1059_MONOMER. KEGG R01567.
- diphosphate(3-) + DNA <=> dTTP(3-) + DNA in the intracellular. deoxythymidine triphosphate:DNA deoxynucleotidyltransferase (DNA-directed) (EC 2.7.7.7), encoded by MYPE1980 or MYPE1990 or MYPE20 or MYPE450 or MYPE8080 or MYPE8130 or MYPE9170. KEGG R00378.
- H(+) + dTDP + ATP <=> dTTP(3-) + ADP in the intracellular. ATP:dTDP phosphotransferase (EC 2.7.4.6), no gene assigned. KEGG R02093.
- H(+) + ATP + dUDP <=> dUTP(3-) + ADP in the intracellular. ATP:dUDP phosphotransferase (EC 2.7.4.6), no gene assigned. KEGG R02331.
- H(+) + thioredoxin disulfide + NADPH <=> thioredoxin + NADP(+) in the intracellular. NADPH:oxidized-thioredoxin oxidoreductase (EC 1.6.4.5, 1.8.1.9), encoded by MYPE1390 or MYPE9330 or MetaCyc_GJBP_147_MONOMER or MetaCyc_GJBP_962_MONOMER. KEGG R02016.
- thioredoxin + CDP <=> thioredoxin disulfide + H2O + dCDP in the intracellular. 2'-Deoxycytidine diphosphate:oxidized-thioredoxin 2'-oxidoreductase (EC 1.17.4.1), encoded by MYPE850 or MYPE870. KEGG R02024.
- dCDP + ADP <=> dCMP(2-) + ATP in the intracellular. ATP:dCMP phosphotransferase (EC 2.7.4.14, 2.7.4.25, 2.7.4.-), encoded by MYPE2280 or MetaCyc_GJBP_237_MONOMER. KEGG R01665.
- H2O + dCDP <=> H(+) + dCMP(2-) + phosphate in the intracellular. dCDP nucleotidohydrolase (EC 3.6.1.12, 3.6.1.15, 3.6.1.19, 3.6.1.6, 3.6.1.9), encoded by MYPE2280. KEGG R01667.
- H(+) + ATP + dCDP <=> dCTP(3-) + ADP in the intracellular. ATP:dCDP phosphotransferase (EC 2.7.4.6), no gene assigned. KEGG R02326.
- orotate + succinate(2-) <=> (S)-dihydroorotate + fumarate(2-) in the intracellular. (S)-dihydroorotate:fumarate oxidoreductase (EC 1.3.98.1), encoded by MYPE7860. KEGG R01867.
- H2O + (S)-dihydroorotate <=> H(+) + N-carbamoyl-L-aspartate(2-) in the intracellular. (S)-dihydroorotate amidohydrolase (EC 3.5.2.3), encoded by MYPE7880 or MetaCyc_GJBP_411_MONOMER or MetaCyc_GJBP_819_MONOMER. KEGG R01993.
- orotate + a quinol <=> a quinone + (S)-dihydroorotate in the intracellular. (S)-dihydroorotate:quinone oxidoreductase (EC 1.3.5.2), encoded by MYPE7860. KEGG R01868.
- H(+) + NADH(2-) + orotate <=> (S)-dihydroorotate + NAD(+) in the intracellular. (S)-dihydroorotate:NAD+ oxidoreductase (EC 1.3.1.14, 1.3.3.2, 1.3.99.11), encoded by MYPE7860 or MetaCyc_GJBP_817_MONOMER or MetaCyc_GJBP_818_MONOMER. KEGG R01869.
- H(+) + CMP + ADP <=> ATP + cytidine in the intracellular. ATP:cytidine 5'-phosphotransferase (EC 2.7.1.-, 2.7.1.48, 2.7.1.76), no gene assigned. KEGG R00513.
- CDP + ADP <=> ATP + CMP in the intracellular. ATP:CMP phosphotransferase (EC 2.7.4.14, 2.7.4.25, 2.7.4.3), encoded by MYPE2280 or MetaCyc_GJBP_237_MONOMER. KEGG R00512.
- H2O + CTP(3-) <=> H(+) + CDP + phosphate in the intracellular. CTP phosphohydrolase (EC 3.1.3.2, 3.1.3.8, 3.1.4.16, 3.1.4.37, 3.6.1.15, 3.6.1.28, 3.6.1.3, 3.6.1.5, 3.6.1.6, 3.6.1.9, 3.6.3.44, 3.6.4.1, 3.6.4.12, 3.6.4.13, 3.6.4.2, 3.6.4.8, 3.6.4.9), no gene assigned. KEGG R00569.
- H(+) + CDP + ATP <=> CTP(3-) + ADP in the intracellular. ATP:CDP phosphotransferase (EC 2.7.4.3, 2.7.4.6), no gene assigned. KEGG R00570.

Genes: MYPE850, MYPE870, MetaCyc_GJBP_86_MONOMER, MetaCyc_GJBP_88_MONOMER, MYPE9570, MYPE2280, MetaCyc_GJBP_237_MONOMER, MetaCyc_GJBP_986_MONOMER, MYPE7890, MetaCyc_GJBP_820_MONOMER, MYPE7880, MetaCyc_GJBP_411_MONOMER, MetaCyc_GJBP_819_MONOMER, MYPE7860, MYPE7840, MetaCyc_GJBP_815_MONOMER, MYPE10350, MYPE790, MYPE800, MYPE9920, MYPE520, MetaCyc_GJBP_52_MONOMER, MYPE10300, MYPE7900, MetaCyc_GJBP_1057_MONOMER, MetaCyc_GJBP_821_MONOMER, MYPE1060, MetaCyc_GJBP_108_MONOMER, MYPE1390, MYPE9330, MetaCyc_GJBP_147_MONOMER, MetaCyc_GJBP_962_MONOMER, MYPE4960, MYPE1980, MYPE1990, MYPE20, MYPE450, MYPE8080, MYPE8130, MYPE9170, MYPE1000, MYPE5240, MetaCyc_GJBP_101_MONOMER, MYPE8140, MYPE10320, MetaCyc_GJBP_1059_MONOMER, MYPE1040, MYPE1050, MetaCyc_GJBP_107_MONOMER, MYPE6870, MetaCyc_GJBP_717_MONOMER, MetaCyc_GJBP_845_MONOMER, MYPE7850, MetaCyc_GJBP_816_MONOMER, MetaCyc_GJBP_817_MONOMER, MetaCyc_GJBP_818_MONOMER